459 (emmaatlls/git_repository_emma): Stickland Reaction
Organism: an organism or community that the file does not name
3 reactions and 3 genes.
The model file names no subsystems; reactions are grouped by the subsystem or pathway that their identifiers have in BiGG, VMH, KEGG or MetaCyc, so a group may be only a fragment of its pathway.

- (S)-3-Methyl-2-oxopentanoate + L-Glutamate <=> 2-Oxoglutarate + L-Isoleucine in the cytosol. Branched-chain-amino-acid transaminase, encoded by FOINLA_05293.
- 2-Oxoglutarate + D-Alanine <=> D-Glutamate + Pyruvate in the cytosol. D-alanine transaminase (EC 2.6.1.21), encoded by FOINLA_03070 or FOINLA_04161.
- (S)-3-Methyl-2-oxopentanoate + CoA + 4 H+ + NAD+ => CO2 + 2-methylbutanoyl-CoA + NADH in the cytosol. OIVD2E, no gene assigned.